Gut microbiome atlas model msp_0225: Riboflavin metabolism
Organism: Alistipes obesi (metagenomic species pangenome msp_0225)
10 reactions.
The model file names no subsystems; reactions are grouped by the subsystem or pathway that their identifiers have in BiGG, VMH, KEGG or MetaCyc, so a group may be only a fragment of its pathway.

- 3 H2O + GTP => PPi + Formate + H+ + 2,5-Diamino-6-(5'-phosphoribosylamino)-4-pyrimidineone in the cytosol. GTP 7,8-8,9-dihydrolase (pyrophosphate-forming) (EC 3.5.4.25), no gene assigned.
- H2O + H+ + 2,5-Diamino-6-(5'-phosphoribosylamino)-4-pyrimidineone => NH3 + 5-Amino-6--5-phosphoribosylaminouracil in the cytosol. 2,5-Diamino-6-hydroxy-4-(5-phosphoribosylamino)-pyrimidine (EC 3.5.4.26), no gene assigned.
- NADPH + H+ + 5-Amino-6--5-phosphoribosylaminouracil => NADP + 5-Amino-6--5-phosphoribitylaminouracil in the cytosol. 5-amino-6-(5-phosphoribitylamino)uracil:NADP+ 1'-oxidoreductase (EC 1.1.1.193), no gene assigned.
- H2O + 5-Amino-6--5-phosphoribitylaminouracil => Phosphate + H+ + 4--1-D-Ribitylamino-5-aminouracil in the cytosol. pyrimidine phosphatase (EC 3.1.3.-), no gene assigned.
- 4--1-D-Ribitylamino-5-aminouracil + 3-4-dihydroxy-2-butanone4-phosphate <=> 2 H2O + Phosphate + H+ + 6-7-Dimethyl-8--1-D-ribityllumazine in the cytosol. 6,7-Dimethyl-8-(1-D-ribityl)lumazine:6,7-dimethyl-8-(1-D-ribityl) (EC 2.5.1.9), no gene assigned.
- 2 6-7-Dimethyl-8--1-D-ribityllumazine => Riboflavin + 4--1-D-Ribitylamino-5-aminouracil in the cytosol. 6,7-Dimethyl-8-(1-D-ribityl)lumazine:6,7-dimethyl-8-(1-D-ribityl) (EC 2.5.1.9), no gene assigned.
- ATP + Riboflavin => ADP + FMN in the cytosol. ATP:riboflavin 5'-phosphotransferase (EC 2.7.1.26), no gene assigned.
- ATP + FMN => PPi + FAD in the cytosol. ATP:FMN adenylyltransferase (EC 2.7.7.2), no gene assigned.
- H2O + FMN => Phosphate + H+ + Riboflavin in the cytosol. Riboflavin-5-phosphate phosphohydrolase (acid optimum) (EC 3.1.3.2), no gene assigned.
- D-Ribulose5-phosphate => Formate + H+ + 3-4-dihydroxy-2-butanone4-phosphate in the cytosol. 3,4-Dihydroxy-2-butanone 4-phosphate synthase (EC 4.1.99.12), no gene assigned.